RNA degradation - Enterobacter sp. ODB01
KEGG pathway end03018
Organism: Enterobacter sp. ODB01 (Prokaryotes > Bacteria > Enterobacteria > Enterobacter)
Projected from a reference pathway through KEGG orthologs, so not all of it need apply to this organism.
Class: Genetic Information Processing > Folding, sorting and degradation

[Genes]
- A4308_02745: RNA pyrophosphohydrolase [K08311; EC 3.6.1.-]
- rne (A4308_13205): ribonuclease E [K08300; EC 3.1.26.12]
- A4308_06370: ATP-dependent RNA helicase RhlB [K03732; EC 5.6.2.7]
- eno (A4308_02530): phosphopyruvate hydratase [K01689; EC 4.2.1.11]
- A4308_04210: polyribonucleotide nucleotidyltransferase [K00962; EC 2.7.7.8]
- A4308_10715: ATP-dependent RNA helicase RhlE [K11927; EC 5.6.2.7]
- A4308_00745: exoribonuclease R [K12573; EC 3.1.13.1]
- A4308_04200: DEAD/DEAH family ATP-dependent RNA helicase [K05592; EC 5.6.2.7]
- A4308_06195: ATP-dependent DNA helicase RecQ [K03654; EC 5.6.2.4]
- rho (A4308_06360): transcription termination factor Rho [K03628]
- A4308_06670: ATP-dependent 6-phosphofructokinase [K00850; EC 2.7.1.11]
- groEL (A4308_00945): molecular chaperone GroEL [K04077; EC 5.6.1.7]
- hfq (A4308_00780): RNA chaperone Hfq [K03666]
- A4308_20960: RNA degradosome polyphosphate kinase [K00937; EC 2.7.4.1]
- A4308_16090: polyphosphate kinase 2 [K22468; EC 2.7.4.34]
